One subsystem of EMBL GEMs Chryseobacterium solincola DSM 22468, a genome-scale metabolic model of Chryseobacterium solincola DSM 22468: 4 reactions and 4 genes.
The model file names no subsystems; reactions are grouped by the subsystem or pathway that their identifiers have in BiGG, VMH, KEGG or MetaCyc, so a group may be only a fragment of its pathway.

- AMP + Inorganic triphosphate <=> ADP + Diphosphate in the cytosol. Adenylate kinase (Inorganic triphosphate) (EC 2.7.4.3), encoded by WP_039343946.1.
- CMP + H+ + H2O => Ammonium + UMP in the cytosol. CMP deaminase (EC 3.5.4.12), encoded by WP_039341919.1.
- ATP + Ammonium + UTP => ADP + CTP + 2 H+ + Phosphate in the cytosol. CTP synthase  NH3 (EC 6.3.4.2), encoded by WP_039341763.1.
- H+ + H2O + 5-Methylcytosine <=> Ammonium + Thymine in the cytosol. 5-Methylcytosine aminohydrolase (EC 3.5.4.1), encoded by WP_039342295.1.

Genes: WP_039343946.1, WP_039341919.1, WP_039341763.1, WP_039342295.1

Subsystem: Nucleotide Metabolism